One subsystem of Model Exported from COBRA Toolbox (emilpaulitz/PCM), a genome-scale metabolic model of an organism or community that the file does not name: 4 reactions and 1 gene.

1. alpha-D-Glucose 6-phosphate ketol-isomerase, EC 5.3.1.9
   alpha-D-Glucose 6-phosphate ⇌ D-Fructose 6-phosphate  (chloroplast)
   Genes: ATIshikawa_4G32100

2. D-mannose-6-phosphate aldose-ketose-isomerase, EC 5.3.1.8
   2 H+, proton + D-Mannose 6-phosphate ⇌ D-Fructose 6-phosphate  (chloroplast)
   Note: Evidence and GPR from Uniprot or BRENDA

3. D-mannose 6-phosphate 1,6-phosphomutase, EC 5.4.2.8
   2 H+, proton + D-Mannose 6-phosphate ⇌ D-Mannose 1-phosphate  (chloroplast)
   Note: Evidence and GPR from Uniprot or BRENDA

4. GTP:alpha-D-mannose-1-phosphate guanylyltransferase, EC 2.7.7.13
   Guanosine triphosphate + H+, proton + D-Mannose 1-phosphate → Diphosphate, Pyrophosphate + GDP-mannose  (chloroplast)
   Note: Imported from aragem model, gpr from Uniprot

Subsystem: MetaCyc:GDP-mannose biosynthesis